# Novobiocin biosynthesis - Streptomyces sp. ID38640
KEGG pathway stid00401
Organism: Streptomyces sp. ID38640 (Prokaryotes > Bacteria > Actinomycetota > Streptomyces)
Projected from a reference pathway through KEGG orthologs, so not all of it need apply to this organism.
Only part of this genome's gene assignments is listed here.
Class: Metabolism > Biosynthesis of other secondary metabolites

Reactions
L-Tyrosine <=> 3-(4-Hydroxyphenyl)pyruvate. L-Tyrosine + 2-Oxoglutarate <=> 3-(4-Hydroxyphenyl)pyruvate + L-Glutamate (R00734, EC 2.6.1.1). Catalysed by aspartate aminotransferase: G7Z12_19215.
